One subsystem of SRR9205890.asm1 (Gibbons-Lab/2021_microbiome_course_data), a genome-scale metabolic model of an organism or community that the file does not name: 17 reactions and 17 genes.
The model file names no subsystems; reactions are grouped by the subsystem or pathway that their identifiers have in BiGG, VMH, KEGG or MetaCyc, so a group may be only a fragment of its pathway.

1. AAAN
   Acetaldehyde + Acetyl-CoA + H+ + Nicotinamide adenine dinucleotide - reduced <-> S-acetoin + Coenzyme A + Nicotinamide adenine dinucleotide  (cytosol)
   Genes: k141_49_66 and k141_49_69

2. Alcohol dehydrogenase (butanol) NADP depnedent, EC 1.1.1.-, 1.1.1.1, 1.1.1.188, 1.1.1.2, 1.1.1.21
   Butanol + Nicotinamide adenine dinucleotide phosphate -> Butanal + H+ + Nicotinamide adenine dinucleotide phosphate - reduced  (cytosol)
   Genes: k141_35_286
   KEGG R03545; MetaNetX MNXR95729

3. Butanol synthase, EC 1.1.1.-
   Butanal + H+ + Nicotinamide adenine dinucleotide - reduced <-> 1-Butanol + Nicotinamide adenine dinucleotide  (cytosol)
   Genes: k141_26_260 or k141_29_36 or k141_35_286 or k141_35_360 or k141_38_16
   Rhea 33199, 33200; KEGG R03544; MetaNetX MNXR95728

4. Butanol synthase (NADPH), EC 1.1.1.-, 1.1.1.1, 1.1.1.188, 1.1.1.2, 1.1.1.21
   Butanal + H+ + Nicotinamide adenine dinucleotide phosphate - reduced -> 1-Butanol + Nicotinamide adenine dinucleotide phosphate  (cytosol)
   Genes: k141_35_286
   KEGG R03545; MetaNetX MNXR95729

5. 3-HYDROXYBUTYRATE-DEHYDROGENASE-RXN, EC 1.1.1.30
   (R)-3-Hydroxybutanoate + Nicotinamide adenine dinucleotide <-> Acetoacetate + H+ + Nicotinamide adenine dinucleotide - reduced  (cytosol)
   Genes: k141_28_72 or k141_38_16
   Rhea 20521, 20522; KEGG R01361; MetaNetX MNXR96232

6. R R  butanediol dehydrogenase, EC 1.1.1.4
   R R 2 3 Butanediol + Nicotinamide adenine dinucleotide <-> R Acetoin + H+ + Nicotinamide adenine dinucleotide - reduced  (cytosol)
   Genes: k141_25_175 or k141_26_277
   MetaNetX MNXR96327

7. Acetoin dehydrogenase, EC 1.1.1.303
   R Acetoin + Nicotinamide adenine dinucleotide -> Diacetyl + H+ + Nicotinamide adenine dinucleotide - reduced  (cytosol)
   Genes: k141_26_277 or k141_28_72
   Rhea 22900, 22901; KEGG R02855; MetaNetX MNXR95419

8. ACTD_1
   Diacetyl + Nicotinamide adenine dinucleotide - reduced + H+ -> R Acetoin + Nicotinamide adenine dinucleotide  (cytosol)
   Genes: k141_1_17

9. Acetoin dehydrogenase
   R Acetoin + Nicotinamide adenine dinucleotide phosphate -> Diacetyl + H+ + Nicotinamide adenine dinucleotide phosphate - reduced  (cytosol)
   Genes: k141_26_277 or k141_28_72
   KEGG R02856; MetaNetX MNXR95421

10. SAOR
   Diacetyl + Nicotinamide adenine dinucleotide - reduced + H+ -> S-acetoin + Nicotinamide adenine dinucleotide  (cytosol)
   Genes: k141_1_17

11. Butyrate kinase, EC 2.7.2.7
   ATP + Butyrate (n-C4:0) <-> ADP + Butanoyl phosphate  (cytosol)
   Genes: k141_5_3
   MetaNetX MNXR96349

12. Phosphate butyryltransferase, EC 2.3.1.19
   Butanoyl-CoA + Phosphate <-> Butanoyl phosphate + Coenzyme A  (cytosol)
   Genes: k141_35_85 or k141_5_4
   Rhea 20892, 20893; KEGG R01174; MetaNetX MNXR102390

13. HCO3 equilibration reaction, EC 4.2.1.1
   CO2 + H2O <-> H+ + Bicarbonate  (cytosol)
   Genes: k141_10_9 or k141_8_20 (can also be spontaneous)
   Rhea 10748, 10749; KEGG R00132, R10092; MetaNetX MNXR100482

14. T2ECR
   Crotonoyl-CoA + H+ + Nicotinamide adenine dinucleotide phosphate - reduced -> Butanoyl-CoA + Nicotinamide adenine dinucleotide phosphate  (cytosol)
   Genes: k141_48_28

15. BNOCA
   Butanoyl-CoA + H+ + Nicotinamide adenine dinucleotide phosphate - reduced -> Butanal + Coenzyme A + Nicotinamide adenine dinucleotide phosphate  (cytosol)
   Genes: k141_35_286

16. Butyryl-coA reductase (NADH), EC 1.2.1.10, 1.2.1.57, 1.2.1.87
   Butanoyl-CoA + H+ + Nicotinamide adenine dinucleotide - reduced -> Butanal + Coenzyme A + Nicotinamide adenine dinucleotide  (cytosol)
   Genes: k141_35_286
   Rhea 22968, 22969; KEGG R01172; MetaNetX MNXR96320

17. VACOAI_2
   4 H+ + Vinylacetyl-CoA <-> Crotonyl-CoA  (cytosol)

Genes: k141_49_66, k141_49_69, k141_26_277, k141_28_72, k141_1_17, k141_35_286, k141_38_16, k141_25_175, k141_26_260, k141_29_36, k141_35_360, k141_5_3, k141_10_9, k141_8_20, k141_35_85, k141_5_4, k141_48_28

Subsystem: Butanoate metabolism